One subsystem of reduced_model_S27 (LewisLabUCSD/iCHO3K), a genome-scale metabolic model of an organism or community that the file does not name: 7 reactions and 8 genes.

reaction | equation | compartment | EC | gene rule | PMID
glycogen synthase (ggn -> glygn1) | 3 udpglucose + primed glycogenin (glycogenin-8[1,4-glc]) -> 3 H+ + 3 udp c9h11n2o12p2 + glycogen, structure 1 (glycogenin-11[1,4-glc]) | cytosol | - | (Gyg1 and Gys2) or (Gyg1 and Gys1) | -
1,4-alpha-glucan branching enzyme (glygn1 -> glygn2) | glycogen, structure 1 (glycogenin-11[1,4-glc]) -> glycogen, structure 2 (glycogenin-1,6-{7[1,4-glc], 4[1,4-glc]}) | cytosol | - | Gbe1 | -
Maltodextrin glucosidase (maltotriose), lysosome | h2o + maltotriose c18h32o16 -> d-glucose + maltose c12h22o11 | lysosome | 3.2.1.20 | Gaa | -
alpha-glucosidase, lysosomal | h2o + maltose c12h22o11 -> 2 d-glucose | lysosome | 3.2.1.20 | Gaa | -
Alpha-Amylase | h2o + maltopentaose -> d-glucose + maltotetraose | extracellular space | 3.2.1.20, 3.2.1.74 | LOC100766318 or LOC100767001 | -
Alpha-Amylase | h2o + maltotetraose -> maltotriose c18h32o16 + d-glucose | extracellular space | - | LOC100766318 or LOC100767001 | -
UDPglucose 6-dehydrogenase | h2o + 2 NAD+ + udpglucose -> 3 H+ + 2 NADH + udp-d-glucuronate | cytosol | 1.1.1.22 | LOC100767827 | -

Genes: Gbe1, Gyg1, Gys2, Gys1, Gaa, LOC100766318, LOC100767001, LOC100767827

Subsystem: STARCH AND SUCROSE METABOLISM